One subsystem of EMBL GEMs Streptococcus mutans UA159, a genome-scale metabolic model of Streptococcus mutans UA159: 7 reactions and 5 genes.
The model file names no subsystems; reactions are grouped by the subsystem or pathway that their identifiers have in BiGG, VMH, KEGG or MetaCyc, so a group may be only a fragment of its pathway.

1. Methylglyoxal synthase, EC 4.2.3.3
   Dihydroxyacetone phosphate => Methylglyoxal + Phosphate  (cytosol)
   Genes: NP_721885.1 (can also be spontaneous)

2. Aldose reductase (methylglyoxal), EC 1.1.1.-
   H+ + Methylglyoxal + Nicotinamide adenine dinucleotide phosphate - reduced => Acetol + Nicotinamide adenine dinucleotide phosphate  (cytosol)

3. D-Lactaldehyde:NAD+ 1-oxidoreductase, EC 1.1.1.79
   H+ + Methylglyoxal + Nicotinamide adenine dinucleotide - reduced => D-Lactaldehyde + Nicotinamide adenine dinucleotide  (cytosol)
   Genes: NP_720934.1

4. Lacaldehyde reductase (R-propane-1,2-diol forming), EC 1.1.1.77
   H+ + D-Lactaldehyde + Nicotinamide adenine dinucleotide - reduced <=> (R)-Propane-1,2-diol + Nicotinamide adenine dinucleotide  (cytosol)

5. L-Lactaldehyde:NADP+ 1-oxidoreductase, EC 1.2.1.49
   H+ + Methylglyoxal + Nicotinamide adenine dinucleotide phosphate - reduced => L-Lactaldehyde + Nicotinamide adenine dinucleotide phosphate  (cytosol)

6. Lactoylglutathione lyase, EC 4.4.1.5
   Reduced glutathione + Methylglyoxal => (R)-S-Lactoylglutathione  (cytosol)
   Genes: NP_721499.1 or NP_721939.1

7. Hydroxyacylglutathione hydrolase, EC 3.1.2.6
   H2O + (R)-S-Lactoylglutathione => Reduced glutathione + H+ + D-Lactate  (cytosol)
   Genes: NP_721692.1

Subsystem: Methylglyoxal Metabolism